MAG4 (Sahak212/metabolic_models): PWY-8328
Organism: an organism or community that the file does not name
3 reactions and 1 gene.

1. Acetate:CoA ligase (AMP-forming), EC 6.2.1.1
   ATP + CoA + Acetate -> PPi + H+ + AMP + Acetyl-CoA  (cytosol)
   Genes: contig_4_1006699_1008615
   KEGG R00235; MetaNetX MNXR95413

2. ATP:acetate adenylyltransferase, EC 6.2.1.1
   ATP + Acetate -> PPi + Acetyl adenylate  (cytosol)
   Genes: contig_4_1006699_1008615
   KEGG R00316; MetaNetX MNXR105307

3. acetyl adenylate:CoA acetyltransferase, EC 6.2.1.1
   CoA + Acetyl adenylate -> H+ + AMP + Acetyl-CoA  (cytosol)
   Genes: contig_4_1006699_1008615
   KEGG R00236; MetaNetX MNXR105304